One subsystem of Pantoea.dispersa_13_model (LanCong07/maize), a genome-scale metabolic model of Pantoea dispersa: 1 reaction.
The model file names no subsystems; reactions are grouped by the subsystem or pathway that their identifiers have in BiGG, VMH, KEGG or MetaCyc, so a group may be only a fragment of its pathway.

Boundary reactions, cytosol, leaves the system: Acetone.

Subsystem: Diffusion